Cardiolipin Biosynthesis CL(18:2(9Z,12Z)/20:3(11Z,14Z,17Z)/20:4(5Z,8Z,11Z,14Z)/16:1(9Z)) (PW338148)

Organism: Mus musculus
Category: Metabolic
Propagated by homology from PW249914

Description
Cardiolipin (CL) is an important component of the inner mitochondrial membrane where it constitutes about 20% of the total lipid composition. It is essential for the optimal function of numerous enzymes that are involved in mitochondrial energy metabolism (Wikipedia). Cardiolipin biosynthesis occurs mainly in the mitochondria, but there also exists an alternative synthesis route for CDP-diacylglycerol that takes place in the endoplasmic reticulum. This second route may supplement this pathway. All membrane-localized enzymes are coloured dark green in the image. First, dihydroxyacetone phosphate (or glycerone phosphate) from glycolysis is used by the cytosolic enzyme glycerol-3-phosphate dehydrogenase [NAD(+)] to synthesize sn-glycerol 3-phosphate. Second, the mitochondrial outer membrane enzyme glycerol-3-phosphate acyltransferase esterifies an acyl-group to the sn-1 position of sn-glycerol 3-phosphate to form 1-acyl-sn-glycerol 3-phosphate (lysophosphatidic acid or LPA). Third, the enzyme 1-acyl-sn-glycerol-3-phosphate acyltransferase converts LPA into phosphatidic acid (PA or 1,2-diacyl-sn-glycerol 3-phosphate) by esterifying an acyl-group to the sn-2 position of the glycerol backbone. PA is then transferred to the inner mitochondrial membrane to continue cardiolipin synthesis. Fourth, magnesium-dependent phosphatidate cytidylyltransferase catalyzes the conversion of PA into CDP-diacylglycerol. Fifth, CDP-diacylglycerol--glycerol-3-phosphate 3-phosphatidyltransferase synthesizes phosphatidylglycerophosphate (PGP). Sixth, phosphatidylglycerophosphatase and protein-tyrosine phosphatase dephosphorylates PGP to form phosphatidylglycerol (PG). Last, cardiolipin synthase catalyzes the synthesis of cardiolipin by transferring a phosphatidyl group from a second CDP-diacylglycerol to PG. It requires a divalent metal cation cofactor.

Proteins
Glycerol-3-phosphate dehydrogenase [NAD(+)], cytoplasmic (Gpd1, P13707); Glycerol-3-phosphate dehydrogenase [NAD(+)], cytoplasmic (Gpd1, Q5DTS5); 1-Acyl-sn-glycerol-3-phosphate acyltransferase epsilon (Agpat5, Q9D1E8); 1-acyl-sn-glycerol-3-phosphate acyltransferase epsilon (Agpat5, Q8CGN6); Phosphatidate cytidylyltransferase 2 (Cds2, Q99L43); Phosphatidate cytidylyltransferase 2 (Cds2, Q6NSU1); CDP-diacylglycerol--glycerol-3-phosphate 3-phosphatidyltransferase, mitochondrial (Pgs1, Q8BHF7); CDP-diacylglycerol--glycerol-3-phosphate 3-phosphatidyltransferase, mitochondrial (Pgs1, Q8R4R7); Phosphatidylglycerophosphatase and protein-tyrosine phosphatase 1 (Ptpmt1, Q66GT5); Phosphatidylglycerophosphatase and protein-tyrosine phosphatase 1 (Ptpmt1, Q9D622); Glycerol-3-phosphate acyltransferase; Cardiolipin synthase

Genes in the diagram
Gpam, Crls1

Metabolites
CDP-DG(20:4(5Z,8Z,11Z,14Z)/16:1(9Z)); Coenzyme A; Cytidine monophosphate; Cytidine triphosphate; Dihydroxyacetone phosphate; Eicosatrienoyl-CoA; Glycerol 3-phosphate; Hydrogen Ion; Linoleoyl-CoA; LysoPA(18:2(9Z,12Z)/0:0); NAD; NADH; PG(16:0/16:0); Phosphate; Pyrophosphate; Water

Reactions among these elements
1. Dihydroxyacetone phosphate + NADH => Glycerol 3-phosphate + NAD; catalysed by Glycerol-3-phosphate dehydrogenase [NAD(+)], cytoplasmic (Gpd1)
2. Linoleoyl-CoA + Glycerol 3-phosphate => Coenzyme A + LysoPA(18:2(9Z,12Z)/0:0); catalysed by Glycerol-3-phosphate acyltransferase (Gpam), glycerol-3-phosphate acyltransferase